Roseobacter-litoralis-strain-B14 (27410/27410-2020-group-project-group11_-roseobacter): Membrane Metabolism
Organism: Roseobacter litoralis
10 reactions and 1 gene.
The model file names no subsystems; reactions are grouped by the subsystem or pathway that their identifiers have in BiGG, VMH, KEGG or MetaCyc, so a group may be only a fragment of its pathway.

- 3 H+ + (S)-Methylmalonyl-CoA + 2 NADPH + Arachidic acid => CO2 + CoA + H2O + 2 NADP+ + Methyl behenic acid in the cytosol. FASm220, no gene assigned.
- 3 H+ + (S)-Methylmalonyl-CoA + 2 NADPH + Methyl behenic acid => CO2 + CoA + H2O + 2 NADP+ + Dimethyl lignoceric acid in the cytosol. FASm240, no gene assigned.
- 3 H+ + (S)-Methylmalonyl-CoA + 2 NADPH + Dimethyl lignoceric acid => CO2 + CoA + H2O + 2 NADP+ + Tri-methyl hexacosanoate in the cytosol. FASm260, no gene assigned.
- 3 H+ + (S)-Methylmalonyl-CoA + 2 NADPH + Tri-methyl hexacosanoate => CO2 + CoA + H2O + 2 NADP+ + Tetra-methyl octacosanoate in the cytosol. FASm280, no gene assigned.
- 2 H+ + 2 Tetra-methyl octacosanoate + Phthiocerol A => 2 H2O + Phthiocerol dimycocerosate A (Mtb) in the cytosol. PDIMAS, no gene assigned.
- 5 L Glutamyl L alanine => L-Alanine + 5-Oxoproline in the cytosol. GGLUCT2, no gene assigned.
- 14 H+ + 2 Malonyl-CoA + 2 (S)-Methylmalonyl-CoA + 10 NADPH + Eicosanoyl-ACP (n-C20:0) => 2 CO2 + 4 CoA + 5 H2O + 10 NADP+ + Phthiocerol precursor bound ACP in the cytosol. PREPTHS, encoded by WP_187431057.1.
- H2O + Phthiocerol precursor bound ACP => Acyl carrier protein + H+ + Phthiocerol precursor in the cytosol. PREPHACPH, no gene assigned.
- H+ + Phthiocerol precursor => CO2 + Phthiodolone in the cytosol. PHTHDLS, no gene assigned.
- S-Adenosyl-L-methionine + NADPH + Phthiodolone => S-Adenosyl-L-homocysteine + NADP+ + Phthiocerol A in the cytosol. PHTHS, no gene assigned.